ML_bin_26_pep (JianfengLiu1/Biohydrogen_GEMs_iMeta): Pyruvate metabolism
Organism: an organism or community that the file does not name
9 reactions and 14 genes.
The model file names no subsystems; reactions are grouped by the subsystem or pathway that their identifiers have in BiGG, VMH, KEGG or MetaCyc, so a group may be only a fragment of its pathway.

- Acetate + ATP <-> Acetyl phosphate + ADP in the cytosol. Acetate kinase (EC 2.7.2.1, 2.7.2.15), encoded by ML_bin_26_GM002054.
- Acetyl-CoA + Phosphate <-> Acetyl phosphate + CoA in the cytosol. Phosphotransacetylase (EC 2.3.1.8), encoded by ML_bin_26_GM002053.
- Hydroxy ethyl Thiamin diphosphate + Lipoamide <-> S-Acetyldihydrolipoamide + Thiamine diphosphate in the cytosol. 2-alpha-Hydroxyethylthiamine diphosphate lipoamide, encoded by ML_bin_26_GM001510.
- ATP [cytosol] + H2O [cytosol] + Sodium [cytosol] -> ADP [cytosol] + H+ [cytosol] + Sodium [extracellular space] + Phosphate [cytosol]. Sodium transport out via ABC system (EC 3.6.3.15, 3.6.3.7), encoded by (ML_bin_26_GM002156 and ML_bin_26_GM002157) or (ML_bin_26_GM001818 and ML_bin_26_GM001819 and ML_bin_26_GM001820 and ML_bin_26_GM001821 and ML_bin_26_GM001824).
- H+ + Oxaloacetate -> CO2 + Pyruvate in the cytosol. Oxaloacetate decarboxylase (EC 1.1.1.38, 1.1.1.40, 4.1.1.3), encoded by ML_bin_26_GM001630 or ML_bin_26_GM002295.
- CoA + Pyruvate -> Acetyl-CoA + Formate in the cytosol. Pyruvate formate lyase (EC 2.3.1.54), no gene assigned.
- H+ [cytosol] + 2 Sodium [cytosol] + Oxaloacetate [cytosol] -> CO2 [cytosol] + 2 Sodium [periplasm] + Pyruvate [cytosol]. Oxaloacetate decarboxylase sodium pump, encoded by ML_bin_26_GM001630.
- Reduced glutathione + H+ + Methylglyoxal -> S-lactoyl-glutathione in the cytosol. MLG, encoded by ML_bin_26_GM000164.
- H2O + S-lactoyl-glutathione -> Reduced glutathione + 2 H+ + D-Lactate in the cytosol. SLGH, encoded by ML_bin_26_GM002026.

Genes: ML_bin_26_GM002054, ML_bin_26_GM001510, ML_bin_26_GM000164, ML_bin_26_GM002156, ML_bin_26_GM002157, ML_bin_26_GM001818, ML_bin_26_GM001819, ML_bin_26_GM001820, ML_bin_26_GM001821, ML_bin_26_GM001824, ML_bin_26_GM001630, ML_bin_26_GM002295, ML_bin_26_GM002053, ML_bin_26_GM002026